EMBL GEMs Neglecta timonensis SN17: Energy Metabolism
Organism: Neglecta timonensis SN17
7 reactions and 8 genes.
The model file names no subsystems; reactions are grouped by the subsystem or pathway that their identifiers have in BiGG, VMH, KEGG or MetaCyc, so a group may be only a fragment of its pathway.

1. Quinon:iron(III) oxidoreductase (FERIRDe)
   2 Fe3+ [extracellular space] + Ubiquinol [cytosol] => 2 Fe2+ [extracellular space] + 2 H+ [extracellular space] + Ubiquinone [cytosol]

2. NADH dehydrogenase (NADHDH)
   3 H+ [cytosol] + NADH [cytosol] + Ubiquinone [cytosol] => NAD+ [cytosol] + 2 H+ [extracellular space] + Ubiquinol [cytosol]
   Genes: nuoE [WP_066865241_1] or nuoF [WP_066865251_1] or BN3911_RS10590 [WP_066865254_1]

3. Succinate dehydrogenase cytochrome b (SUCD3)
   FADH2 + Ubiquinone => FAD + Ubiquinol  (cytosol)
   Genes: WP_066868023.1

4. Ferredoxin NADH linked hydrogenase (HYDFDN)
   3 H+ + NADH + Ferredoxin (reduced form 4:2) => 2 H2 + NAD+ + Ferredoxin (oxidized form 4:2)  (cytosol)
   Genes: nuoE [WP_066865241_1] and nuoF [WP_066865251_1] and BN3911_RS10590 [WP_066865254_1]

5. Ferredoxin NADPH linked hydrogenase (HYDFDN2r)
   2 H2 + NADP+ + Ferredoxin (oxidized form 4:2) <=> 3 H+ + NADPH + Ferredoxin (reduced form 4:2)  (cytosol)
   Genes: nuoE [WP_066865241_1] and nuoF [WP_066865251_1] and BN3911_RS10590 [WP_066865254_1]

6. Rubredoxin oxidoreductase (RDXR)
   NADH + 2 Rubredoxin oxidized => H+ + NAD+ + 2 Rubredoxin reduced  (cytosol)
   Genes: (BN3911_RS05590 [WP_066864197_1] and rd [WP_066865368_1]) or (BN3911_RS05590 [WP_066864197_1] and BN3911_RS14405 [WP_066866829_1])

7. Rubredoxin oxygen reductase (ROO)
   4 H+ + O2 + 4 Rubredoxin reduced => 2 H2O + 4 Rubredoxin oxidized  (cytosol)
   Genes: (BN3911_RS05185 [WP_066862352_1] and rd [WP_066865368_1]) or (BN3911_RS05185 [WP_066862352_1] and BN3911_RS14405 [WP_066866829_1])

Genes: nuoE, nuoF, BN3911_RS10590, BN3911_RS05590, rd, BN3911_RS14405, BN3911_RS05185, WP_066868023.1